Glycine, serine and threonine metabolism in an organism or community that the file does not name
Subsystem of GCF_964246095.1 (pascalaldo/bigg_models_data), a genome-scale metabolic model of an organism or community that the file does not name. It holds 4 reactions and 2 genes.
The model file names no subsystems; reactions are grouped by the subsystem or pathway that their identifiers have in BiGG, VMH, KEGG or MetaCyc, so a group may be only a fragment of its pathway.

reaction | equation | compartment | EC | gene rule | PMID
CYS: L-cysteine | Hydrogen sulfide + L-Serine ⇌ L-Cysteine + H2O | cytosol | 4.2.1.22, 4.4.1.1 | - | -
SERDA | L-Serine → 2-aminoprop-2-enoate + H2O + H+ | cytosol | - | CLOINNGCF_964246095_19305 | -
APDH | 2-aminoprop-2-enoate + H2O + H+ → Ammonium + Pyruvate | cytosol | - | - | -
SERR: Serine racemase | L-Serine ⇌ D-Serine | cytosol | 5.1.1.10, 5.1.1.18 | CLOINNGCF_964246095_16410 | -